Riboflavin metabolism in an organism or community that the file does not name
Subsystem of SRR9220731.asm1 (Gibbons-Lab/2021_microbiome_course_data), a genome-scale metabolic model of an organism or community that the file does not name. It holds 3 reactions and 2 genes.
The model file names no subsystems; reactions are grouped by the subsystem or pathway that their identifiers have in BiGG, VMH, KEGG or MetaCyc, so a group may be only a fragment of its pathway.

reaction | equation | compartment | EC | gene rule | PMID
ACP1_FMN: Acid phosphatase (FMN) | FMN C17H19N4O9P + H2O → Phosphate + Riboflavin C17H20N4O6 | cytosol | 3.1.3.102, 3.1.3.2 | k141_23_124 | -
GTPCII: GTP cyclohydrolase II | GTP + 3 H2O → 2 5 Diamino 6 hydroxy 4 5 phosphoribosylamino pyrimidine + Formate + 2 H+ + Diphosphate | cytosol | - | - | -
DHPPDA: Diaminohydroxyphosphoribosylaminopyrimidine deaminase | 2 5 Diamino 6 hydroxy 4 5 phosphoribosylamino pyrimidine + H2O + H+ → 5-Amino-6-(5'-phosphoribosylamino)uracil + Ammonium | cytosol | - | k141_19_6 | -

Genes: k141_23_124, k141_19_6